One subsystem of AGORA2 Escherichia coli KD2, a genome-scale metabolic model of Escherichia coli KD2, version 2.01: 23 reactions and 22 genes.

1. Carbamoyl-Phosphate Synthase (Glutamine-Hydrolysing), EC 6.3.5.5
   2 ATP + L-glutamine + H2O + Bicarbonate → 2 ADP + Carbamoyl phosphate + L-glutamate + 2 H+ + phosphate  (cytosol)
   Genes: 752784.3.2631_1.peg or 752784.3.2632_4.peg
   Rhea 18636; KEGG R00575; MetaNetX MNXR96485

2. aspartate carbamoyltransferase, EC 2.1.3.2
   L-aspartate + Carbamoyl phosphate → N-Carbamoyl-L-aspartate + H+ + phosphate  (cytosol)
   Genes: 752784.3.2828_5.peg
   Rhea 20016; KEGG R01397; MetaNetX MNXR96080

3. Dihydroorotase, EC 3.5.2.3
   (S)-dihydroorotate + H2O ⇌ N-Carbamoyl-L-aspartate + H+  (cytosol)
   Genes: 752784.3.1798_6.peg
   Rhea 24299; KEGG R01993; MetaNetX MNXR97428

4. CTP Synthase (Glutamine), EC 6.3.4.2
   ATP + L-glutamine + H2O + UTP → ADP + CTP + L-glutamate + 2 H+ + phosphate  (cytosol)
   Genes: 752784.3.3610_19.peg
   Rhea 26429; KEGG R00573; MetaNetX MNXR96945

5. dihydoorotic acid dehydrogenase (quinone8), EC 1.3.5.2
   (S)-dihydroorotate + Ubiquinone-8 → Orotate + Ubiquinol-8  (cytosol)
   Genes: 752784.3.1688_7.peg
   MetaNetX MNXR68704

6. Orotidine-5-phosphate pyrophosphate phosphoribosyltransferase, EC 2.4.2.10
   Orotate + 5-Phospho-alpha-D-ribose 1-diphosphate → Orotidine 5-phosphate + Diphosphate  (cytosol)
   Genes: 752784.3.1171_13.peg
   MetaNetX MNXR69599

7. Orotidine-5-Phosphate Decarboxylase, EC 4.1.1.23
   H+ + Orotidine 5-phosphate → CO2 + UMP  (cytosol)
   Genes: 752784.3.2018_14.peg
   Rhea 11599; KEGG R00965; MetaNetX MNXR102190

8. dihydroorotic acid (menaquinone-8), EC 1.3.5.2
   (S)-dihydroorotate + Menaquinone 8 → Menaquinol 8 + Orotate  (cytosol)
   Genes: 752784.3.1688_7.peg
   MetaNetX MNXR26702

9. Uridine Kinase (ATP:Uridine), EC 2.7.1.213, 2.7.1.48
   ATP + Uridine → ADP + H+ + UMP  (cytosol)
   Genes: ECKD2_RS02100 or WP_001295424.1 or (ECKD2_RS05505 or WP_000808347.1)
   KEGG R00964; MetaNetX MNXR105162

10. cytidine kinase (dCTP:Cytidine), EC 2.7.1.48
   Cytidine + dCTP → CMP + dCDP + H+  (cytosol)
   Genes: ECKD2_RS02100 or (ECKD2_RS05505 or WP_000808347.1)
   MetaNetX MNXR73903

11. cytidine kinase (dUTP:Cytidine), EC 2.7.1.48
   Cytidine + dUTP → CMP + dUDP + H+  (cytosol)
   Genes: ECKD2_RS02100 or (ECKD2_RS05505 or WP_000808347.1)
   MetaNetX MNXR73904

12. cytidine kinase (dATP:Cytidine), EC 2.7.1.48
   Cytidine + dATP → CMP + dADP + H+  (cytosol)
   Genes: ECKD2_RS02100 or (WP_000808347.1 or ECKD2_RS05505)
   MetaNetX MNXR59265

13. cytidine kinase (dGTP:Cytidine), EC 2.7.1.48
   Cytidine + dGTP → CMP + dGDP + H+  (cytosol)
   Genes: ECKD2_RS02100 or (WP_000808347.1 or ECKD2_RS05505)
   MetaNetX MNXR73843

14. cytidine kinase (dTTP:Cytidine), EC 2.7.1.48
   Cytidine + dTTP → CMP + dTDP + H+  (cytosol)
   Genes: ECKD2_RS02100 or (WP_000808347.1 or ECKD2_RS05505)
   MetaNetX MNXR73844

15. uridine kinase (GTP:Uridine), EC 2.7.1.48
   GTP + Uridine → GDP + H+ + UMP  (cytosol)
   Genes: ECKD2_RS02100 or WP_001295424.1 or (ECKD2_RS05505 or WP_000808347.1)
   KEGG R00968; MetaNetX MNXR105163

16. uridine kinase (ITP:Uridine), EC 2.7.1.48
   ITP(3-) + Uridine → H+ + IDP(3-) + UMP  (cytosol)
   Genes: ECKD2_RS02100 or WP_001295424.1 or (WP_000808347.1 or ECKD2_RS05505)
   KEGG R00970; MetaNetX MNXR105164

17. uridine kinase (UTP:Uridine), EC 2.7.1.48
   Uridine + UTP → H+ + UDP + UMP  (cytosol)
   Genes: ECKD2_RS02100 or (WP_000808347.1 or ECKD2_RS05505)
   MetaNetX MNXR73712

18. uridine kinase (dCTP:Uridine), EC 2.7.1.48
   dCTP + Uridine → dCDP + H+ + UMP  (cytosol)
   Genes: ECKD2_RS02100 or (WP_000808347.1 or ECKD2_RS05505)
   MetaNetX MNXR73895

19. uridine kinase (dUTP:Uridine), EC 2.7.1.48
   dUTP + Uridine → dUDP + H+ + UMP  (cytosol)
   Genes: ECKD2_RS02100 or (WP_000808347.1 or ECKD2_RS05505)
   MetaNetX MNXR73896

20. uridine kinase (dATP:Uridine), EC 2.7.1.48
   dATP + Uridine → dADP + H+ + UMP  (cytosol)
   Genes: ECKD2_RS02100 or (ECKD2_RS05505 or WP_000808347.1)
   MetaNetX MNXR59266

21. uridine kinase (dGTP:Uridine), EC 2.7.1.48
   dGTP + Uridine → dGDP + H+ + UMP  (cytosol)
   Genes: ECKD2_RS02100 or (ECKD2_RS05505 or WP_000808347.1)
   MetaNetX MNXR73814

22. uridine kinase (dTTP:Uridine), EC 2.7.1.48
   dTTP + Uridine → dTDP + H+ + UMP  (cytosol)
   Genes: ECKD2_RS02100 or (WP_000808347.1 or ECKD2_RS05505)
   MetaNetX MNXR73845

23. yUMP synthetase, EC 4.2.1.70
   alpha-D-Ribose 5-phosphate + uracil ⇌ H2O + Pseudouridine 5-phosphate  (cytosol)
   Genes: (ECKD2_RS03325 and ECKD2_RS07525) or (ECKD2_RS02660 and ECKD2_RS10340 and (WP_000846343.1 or ECKD2_RS14295) and ECKD2_RS14045 and (WP_000079112.1 or ECKD2_RS04570) and ECKD2_RS13430)
   MetaNetX MNXR70083

Genes: 752784.3.2828_5.peg, 752784.3.2631_1.peg, 752784.3.2632_4.peg, 752784.3.3610_19.peg, 752784.3.1688_7.peg, 752784.3.1798_6.peg, 752784.3.2018_14.peg, 752784.3.1171_13.peg, ECKD2_RS02100, WP_001295424.1, ECKD2_RS05505, WP_000808347.1, ECKD2_RS03325, ECKD2_RS07525, ECKD2_RS02660, ECKD2_RS10340, WP_000846343.1, ECKD2_RS14295, ECKD2_RS14045, WP_000079112.1, ECKD2_RS04570, ECKD2_RS13430

Subsystem: Pyrimidine synthesis